One subsystem of filtered-Reactions.tbl (DriesClose/Validation-PaRMMoSaHN), a genome-scale metabolic model of an organism or community that the file does not name: 12 reactions and 2 genes.

reaction | equation | compartment | EC | gene rule | PMID
Adenosine:phosphate alpha-D-ribosyltransferase | Phosphate + Adenosine ⇌ Adenine + Ribose 1-phosphate | cytosol | 2.4.2.1 | OCPOBL_15865 | -
Deoxyadenosine:orthophosphate ribosyltransferase | Phosphate + Deoxyadenosine ⇌ Adenine + deoxyribose-1-phosphate | cytosol | 2.4.2.1 | OCPOBL_15865 | -
Deoxyguanosine:orthophosphate ribosyltransferase | Phosphate + Deoxyguanosine ⇌ Guanine + deoxyribose-1-phosphate | cytosol | 2.4.2.1 | OCPOBL_15865 | -
guanosine:phosphate alpha-D-ribosyltransferase | Phosphate + Guanosine ⇌ Ribose 1-phosphate + Guanine | cytosol | 2.4.2.1 | OCPOBL_15865 | -
inosine:phosphate alpha-D-ribosyltransferase | Phosphate + Inosine ⇌ Ribose 1-phosphate + HYXN | cytosol | 2.4.2.1 | OCPOBL_15865 | -
Deoxyinosine:orthophosphate ribosyltransferase | Phosphate + Deoxyinosine ⇌ HYXN + deoxyribose-1-phosphate | cytosol | 2.4.2.1 | OCPOBL_15865 | -
deoxyuridine:orthophosphate 2-deoxy-D-ribosyltransferase | Phosphate + Deoxyuridine ⇌ Uracil + deoxyribose-1-phosphate | cytosol | 2.4.2.1 | OCPOBL_15865 | -
purine-nucleoside:phosphate ribosyltransferase | Phosphate + Nebularine ⇌ Ribose 1-phosphate + Purine | cytosol | 2.4.2.1 | OCPOBL_15865 | -
Chorismate pyruvatemutase | Chorismate → Prephenate | cytosol | 5.4.99.5 | OCPOBL_04885 | -
N-Ribosylnicotinamide:orthophosphate ribosyltransferase | Phosphate + N-Ribosylnicotinamide → H+ + Ribose 1-phosphate + Nicotinamide | cytosol | 2.4.2.1 | OCPOBL_15865 | -
Nicotinate D-ribonucleoside:orthophosphate ribosyltransferase | Phosphate + Nicotinate D-ribonucleoside → H+ + Ribose 1-phosphate + Niacin | cytosol | 2.4.2.1 | OCPOBL_15865 | -
Xanthosine:orthophosphate ribosyltransferase | Phosphate + Xanthosine → Ribose 1-phosphate + XAN | cytosol | 2.4.2.1 | OCPOBL_15865 | -

Subsystem: salinosporamide A biosynthesis